One subsystem of 823.3332 (emmamglass/ProbioticsAndWomensHealth), a genome-scale metabolic model of Parabacteroides distasonis: 7 reactions and 9 genes.
The model file names no subsystems; reactions are grouped by the subsystem or pathway that their identifiers have in BiGG, VMH, KEGG or MetaCyc, so a group may be only a fragment of its pathway.
The model names genes by KEGG entries, such as parc:CI960_14685. These are probably homologs, not this organism's own genes.

1. Pimelyl-[Acyl-Carrier Protein] Methyl Ester Hydrolase, EC 3.1.1.85
   O-[S-(6-methoxycarbonylhexanoyl)pantetheine-4'-phosphoryl]-L-serine(1-) residue + H2O <-> 7-Hydroxy-7-oxoheptanoyl-[acyl-carrier protein] + Methanol  (cytosol)
   Genes: parc:CI960_14685

2. S-Adenosyl-L-Methionine:Malonyl-Coa O-Methyltransferase, EC 2.1.1.197
   S-Adenosyl-L-methionine + Malonyl-CoA <-> Malonyl-CoA methyl ester + S-Adenosyl-homocysteine  (cytosol)
   Genes: vas:GT360_05015 or pdi:BDI_1917

3. Biotin:CoA ligase (AMP-forming), EC 6.2.1.11, 6.3.4.10, 6.3.4.11
   BIOT + ATP -> Biotinyl-5-AMP + PPi  (cytosol)
   Genes: parc:CI960_19015

4. Biotinyl-5'-AMP:apo-[carboxylase] ligase (AMP-forming), EC 6.3.4.10, 6.3.4.11, 6.3.4.15
   Apo-[carboxylase] + Biotinyl-5-AMP <-> AMP + 2 H+ + Holo-[carboxylase]  (cytosol)
   Genes: parc:CI960_19015

5. 6-Carboxyhexanoyl-Coa:L-Alanine C-Carboxyhexanoyltransferase (Decarboxylating), EC 2.3.1.47
   Pimeloyl-CoA + L-Alanine + H+ <-> 8-Amino-7-oxononanoate + CoA + CO2  (cytosol)
   Genes: pdi:BDI_1915 or pdi:BDI_1877

6. 7,8-diaminonanoate transaminase, EC 2.6.1.62
   8-Amino-7-oxononanoate + S-Adenosyl-L-methionine <-> S-Adenosyl-4-methylthio-2-oxobutanoate + 7-8-Diaminononanoate  (cytosol)
   Genes: pdi:BDI_1914

7. 7,8-Diaminononanoate:carbon-dioxide cyclo-ligase, EC 6.3.3.3
   7-8-Diaminononanoate + ATP + CO2 -> Dethiobiotin + ADP + Phosphate + 3 H+  (cytosol)
   Genes: sgl:SG1466 or pdi:BDI_1918

Subsystem: Biotin metabolism